AGORA2 Enterococcus faecium VAN 342: NAD metabolism
Organism: Enterococcus faecium VAN 342
10 reactions and 8 genes.

- ATP + NAD+ => ADP + H+ + NADP+ in the cytosol. NAD Kinase (EC 2.7.1.23), encoded by SKY_RS11535. Rhea 18632; KEGG R00104; MetaNetX MNXR101882.
- dTTP + NAD+ => dTDP + H+ + NADP+ in the cytosol. NAD kinase (dTTP) (EC 2.7.1.23), encoded by SKY_RS11535. MetaNetX MNXR94325.
- Hydrogen peroxide + H+ + NADH => 2 H2O + NAD+ in the cytosol. NADH peroxidase, encoded by SKY_RS05235.
- phosphate + N-Ribosylnicotinamide <=> H+ + Nicotinamide + alpha-D-Ribose 1-phosphate in the cytosol. Purine-Nucleoside Phosphorylase (EC 2.4.2.-, 2.4.2.1), encoded by SKY_RS03725 or SKY_RS03720. KEGG R02294; MetaNetX MNXR103048.
- H2O + Nicotinamide => Nicotinate + Ammonium in the cytosol. nicotinamidase (EC 3.5.1.19), encoded by SKY_RS14125. MetaNetX MNXR83458.
- H+ + Nicotinate + 5-Phospho-alpha-D-ribose 1-diphosphate => Nicotinate D-ribonucleotide + Diphosphate in the cytosol. NAPRTase (EC 2.4.2.11), encoded by SKY_RS11895. MetaNetX MNXR101910.
- ATP + H+ + Nicotinate D-ribonucleotide => Deamino-NAD+ + Diphosphate in the cytosol. Nicotinate-Nucleotide Adenylyltransferase (EC 2.7.7.1, 2.7.7.18), encoded by 1157470.3.578_4.peg. Rhea 22863; KEGG R03005; MetaNetX MNXR101978.
- ATP + Deamino-NAD+ + Ammonium => AMP + H+ + NAD+ + Diphosphate in the cytosol. NAD synthase (nh3) (EC 6.3.1.5, 6.3.5.1), encoded by 1157470.3.796.peg. Rhea 21191; KEGG R00189; MetaNetX MNXR101897.
- 5,6-Dimethylbenzimidazole + Nicotinate D-ribonucleotide => N1-(5-Phospho-alpha-D-ribosyl)-5,6-dimethylbenzimidazole + H+ + Nicotinate in the cytosol. Nicotinate-nucleotide dimethylbenzimidazole phosphoribosyltransferase (EC 2.4.2.21), no gene assigned. MetaNetX MNXR3837.
- H+ + Nicotinate + alpha-D-Ribose 1-phosphate <=> Nicotinate D-ribonucleoside + phosphate in the cytosol. nucleotide phosphatase (EC 2.4.2.1), encoded by SKY_RS03725 or SKY_RS03720. MetaNetX MNXR3856.